# Phenazine biosynthesis - Asticcacaulis sp. DW145
KEGG pathway astd00405
Organism: Asticcacaulis sp. DW145 (Prokaryotes > Bacteria > Alphaproteobacteria > Asticcacaulis)
Genes are placed on KEGG's reference pathway by orthology. The organism may not use every step.
Only part of this genome's gene assignments is listed here.
Class: Metabolism > Biosynthesis of other secondary metabolites

[Reactions]
- Chorismate => Anthranilate. Chorismate + L-Glutamine <=> Anthranilate + Pyruvate + L-Glutamate (R00986, EC 4.1.3.27). Catalysed by anthranilate synthase component I: trpE (ATDW_29020); anthranilate synthase component II: ATDW_28630.
